Glycerophospholipid metabolism in Streptococcus ictaluri 707-05
Subsystem of 764299.3 (emmamglass/ProbioticsAndWomensHealth), a genome-scale metabolic model of Streptococcus ictaluri 707-05. It holds 10 reactions and 9 genes.
The model file names no subsystems; reactions are grouped by the subsystem or pathway that their identifiers have in BiGG, VMH, KEGG or MetaCyc, so a group may be only a fragment of its pathway.
Identifiers like sda:GGS_0772 are KEGG genes, often of other species, which seem to stand in for this genome's matching genes.

1. Glycerophosphodiester phosphodiesterase (Glycerophosphoethanolamine), EC 3.1.4.2, 3.1.4.46
   Glycerophosphoethanolamine + H2O => Glycerol-3-phosphate + Aminoethanol + H+  (cytosol)
   Genes: sda:GGS_0772 or sdq:SDSE167_0869

2. 1.1.1.8-RXN, EC 1.1.1.94
   NAD + Glycerol-3-phosphate <=> NADH + H+ + Glycerone-phosphate  (cytosol)
   Genes: sds:SDEG_1979

3. Glycerol-3-Phosphate Dehydrogenase (Nad(P)+)-(Nadp), EC 1.1.1.94
   NADP + Glycerol-3-phosphate <=> NADPH + H+ + Glycerone-phosphate  (cytosol)
   Genes: sds:SDEG_1979

4. Glycerol-3-Phosphate Oxidase, EC 1.1.3.21
   O2 + Glycerol-3-phosphate => H2O2 + Glycerone-phosphate  (cytosol)
   Genes: sagt:GBSCOH1_0256

5. CDPdiacylglycerol:sn-glycerol-3-phosphate 3-phosphatidyltransferase, EC 2.7.8.5
   CDP-diacylglycerol + Glycerol-3-phosphate <=> CMP + H+ + Phosphatidylglycerophosphate  (cytosol)
   Genes: sdg:SDE12394_10945

6. Phosphatidylglycerophosphate phosphohydrolase, EC 3.1.3.27
   Phosphatidylglycerophosphate + H2O <=> Phosphatidylglycerol + Phosphate  (cytosol)
   Genes: bpu:BPUM_2891

7. cardiolipin synthase, EC 2.7.8.-
   2 Phosphatidylglycerol <=> Cardiolipin + Glycerol  (cytosol)
   Genes: sdg:SDE12394_05745

8. Sn-Glycero-3-Phosphocholine Glycerophosphohydrolase, EC 3.1.4.2, 3.1.4.46
   Glycerophosphocholine + H2O => Choline + H+ + Glycerol-3-phosphate  (cytosol)
   Genes: sda:GGS_0772 or sdq:SDSE167_0869

9. Phsophatidyl-L-serine carboxy-lyase, EC 4.1.1.65
   ps_BS + H+ <=> Phosphatidylethanolamine + CO2  (cytosol)
   Genes: lbl:LBL_1850

10. CTP:phosphatidate cytidyltransferase, EC 2.7.7.41
   CTP + 1,2-diacyl-sn-glycerol 3-phosphate <=> PPi + CDP-diacylglycerol  (cytosol)
   Genes: sdg:SDE12394_01065

Genes: bpu:BPUM_2891, sda:GGS_0772, sdq:SDSE167_0869, sds:SDEG_1979, sagt:GBSCOH1_0256, sdg:SDE12394_05745, lbl:LBL_1850, sdg:SDE12394_10945, sdg:SDE12394_01065